One subsystem of AGORA2 Salmonella enterica subsp enterica serovar Javiana str GA MM04042433, a genome-scale metabolic model of Salmonella enterica subsp enterica serovar Javiana str GA MM04042433, version 2.01: 32 reactions and 62 genes.

1. S-(2-Hydroxyacyl)glutathione hydrolase
   H2O + S-(2-Hydroxyacyl)glutathione <=> 2-Hydroxy carboxylate + Reduced glutathione  (cytosol)
   Genes: WP_001527975.1

2. Lactoylglutathione Lyase, EC 4.4.1.5
   Reduced glutathione + methylglyoxal => (R)-S-lactoylglutathionate(1-)  (cytosol)
   Genes: SEEJ0720_RS33765 or WP_001237787.1

3. Hydroxyacylglutathione Hydrolase, EC 3.1.2.6
   H2O + (R)-S-lactoylglutathionate(1-) => Reduced glutathione + H+ + D-lactate  (cytosol)
   Genes: (SEEJ0720_RS36300 or WP_001052773.1) or WP_001527975.1

4. D-Lactate dehydrogenase irreversible, EC 1.1.2.4, 1.1.2.5
   2 Ferricytochrome c + D-lactate => 2 Ferrocytochrome C + 2 H+ + Pyruvate  (cytosol)
   Genes: SEEJ0720_RS32430 or SEEJ0720_RS34990 or WP_001528455.1

5. acetylenedicarboxylate carboxy-lyase (pyruvate-forming)
   Acetylenedicarboxylate + H2O + H+ <=> CO2 + Pyruvate  (cytosol)
   Genes: WP_001173242.1

6. D-Lactate Dehydrogenase, EC 1.1.1.28
   D-lactate + NAD+ <=> H+ + NADH + Pyruvate  (cytosol)
   Genes: (SEEJ0720_RS34990 or SEEJ0720_RS32430 or WP_001528455.1) or (SEEJ0720_RS34990 or SEEJ0720_RS32430 or WP_001528455.1)

7. pyruvate formate lyase, EC 2.3.1.54
   CoA + Pyruvate => Acetyl-CoA + Formate  (cytosol)
   Genes: (SEEJ0720_RS28280 or SEEJ0720_RS44690 or SEEJ0720_RS29565 or SEEJ0720_RS35485) or (SEEJ0720_RS44695 or SEEJ0720_RS35480 or SEEJ0720_RS29555)

8. acetaldehyde dehydrogenase (acetylating), EC 1.2.1.10
   Acetaldehyde + CoA + NAD+ <=> Acetyl-CoA + H+ + NADH  (cytosol)
   Genes: SEEJ0720_RS40180 or SEEJ0720_RS29945

9. Acetyl-CoA:carbon-dioxide ligase (ADP-forming), EC 6.4.1.2
   Acetyl-CoA + Carboxybiotin-carboxyl-carrier protein => Holocarboxylase (biotin covalent bound to Lys residue of apoC) + Malonyl-CoA  (cytosol)
   Genes: SEEJ0720_RS26000 and SEEJ0720_RS39815

10. Pyruvate-flavodoxin oxidoreductase (EC 1.2.7.-), EC 1.2.7.1
   Acetyl-CoA + CO2 + Reduced ferredoxin <=> CoA + Oxidized ferredoxin + H+ + Pyruvate  (cytosol)
   Genes: SEEJ0720_RS34975

11. pyruvate oxidase, EC 1.2.2.2
   H2O + Pyruvate + Ubiquinone-8 => Acetate + CO2 + Ubiquinol-8  (cytosol)
   Genes: SEEJ0720_RS29405

12. acetate kinase, EC 2.7.2.1
   Acetate + ATP <=> Acetyl phosphate + ADP  (cytosol)
   Genes: (SEEJ0720_RS28275 or WP_000120646.1 or WP_000095689.1 or SEEJ0720_RS39965) or SEEJ0720_RS28275

13. acylphosphatase (2), EC 3.6.1.7
   Acetyl phosphate + H2O => Acetate + H+ + phosphate  (cytosol)
   Genes: SEEJ0720_RS43615

14. Pyrophosphate:acetate phosphotransferase
   Acetate + Diphosphate => Acetyl phosphate + phosphate  (cytosol)
   Genes: WP_000428751.1 or SEEJ0720_RS39425

15. phosphotransacetylase, EC 2.3.1.8
   Acetyl-CoA + phosphate <=> Acetyl phosphate + CoA  (cytosol)
   Genes: WP_000086692.1 or SEEJ0720_RS39960 or WP_001528591.1

16. pyruvate decarboxylase, EC 4.1.1.1
   H+ + Pyruvate => Acetaldehyde + CO2  (cytosol)
   Genes: SEEJ0720_RS34225 or SEEJ0720_RS34225

17. pyruvate oxidase, EC 1.2.3.3
   H+ + O2 + phosphate + Pyruvate => Acetyl phosphate + CO2 + Hydrogen peroxide  (cytosol)
   Genes: WP_000815324.1

18. D-lactate dehydrogenase, EC 1.1.2.4
   D-lactate + Ubiquinone-8 => Pyruvate + Ubiquinol-8  (cytosol)
   Genes: SEEJ0720_RS32430 or SEEJ0720_RS34990 or WP_001528455.1

19. aldehyde dehydrogenase (aminoacetaldehyde, nad[c]), EC 1.2.1.3
   Aminoacetaldehyde + H2O + NAD+ <=> Glycine + 2 H+ + NADH  (cytosol)
   Genes: SEEJ0720_RS26490 or WP_001528442.1 or WP_001528179.1 or WP_001528357.1 or WP_000153505.1

20. (R)-Acetoin racemase
   (R)-Acetoin <=> (S)-Acetoin  (cytosol)
   Genes: SEEJ0720_RS44530 or WP_000816287.1 or SEEJ0720_RS36355

21. 2-Oxogluterate synthase, EC 1.2.4.2, 1.8.1.4, 2.3.1.61
   CO2 + NADH + Succinyl-CoA => 2-Oxoglutarate + CoA + NAD+  (cytosol)
   Genes: SEEJ0720_RS46625 or SEEJ0720_RS46620 or WP_001529175.1

22. alcohol dehydrogenase (glycerol), EC 1.1.1.1
   D-Glyceraldehyde + H+ + NADH <=> Glycerol + NAD+  (cytosol)
   Genes: SEEJ0720_RS43310 or SEEJ0720_RS46235 or WP_000152559.1 or WP_000864935.1 or SEEJ0720_RS39520 or SEEJ0720_RS40180

23. 2-Hydroxyethylenedicarboxylate hydro-lyase
   enol-Oxaloacetate <=> Acetylenedicarboxylate + H2O  (cytosol)
   Genes: WP_001173242.1

24. Lactaldehyde Dehydrogenase, EC 1.2.1.22
   H2O + (S)-lactaldehyde + NAD+ => 2 H+ + L-lactate + NADH  (cytosol)
   Genes: SEEJ0720_RS43320 or SEEJ0720_RS44350

25. S lactate acetaldehyde lyase formate forming
   L-lactate => Acetaldehyde + Formate  (cytosol)
   Genes: SEEJ0720_RS34515

26. L-Lactate dehydrogenase, irreversible
   2 Ferricytochrome c + L-lactate => 2 Ferrocytochrome C + 2 H+ + Pyruvate  (cytosol)
   Genes: SEEJ0720_RS44945

27. L-Lactate dehydrogenase (ubiquinone), EC 1.1.2.3
   L-lactate + Ubiquinone-8 => Pyruvate + Ubiquinol-8  (cytosol)
   Genes: SEEJ0720_RS44945

28. L-Lactate dehydrogenase (menaquinone), EC 1.1.2.3
   L-lactate + Menaquinone 8 => Menaquinol 8 + Pyruvate  (cytosol)
   Genes: SEEJ0720_RS44945

29. Lactaldehyde reductase (glycolaldehyde)
   glycolaldehyde + H+ + NADH <=> 1,2-Ethanediol + NAD+  (cytosol)
   Genes: WP_001527977.1 or SEEJ0720_RS30630 or WP_000009253.1

30. Malic Enzyme (NADP), EC 1.1.1.40
   L-malate + NADP+ => CO2 + NADPH + Pyruvate  (cytosol)
   Genes: SEEJ0720_RS29985

31. Methylglyoxal Synthase, EC 4.2.3.3
   Dihydroxyacetone phosphate => methylglyoxal + phosphate  (cytosol)
   Genes: SEEJ0720_RS43580 or WP_000424187.1

32. phosphoenolpyruvate carboxylase, EC 4.1.1.31
   CO2 + H2O + Phosphoenolpyruvate => H+ + Oxaloacetate + phosphate  (cytosol)
   Genes: SEEJ0720_RS44715 or WP_001005549.1

Subsystem: Pyruvate metabolism